Cardiolipin Biosynthesis CL(8:0/13:0/a-21:0/a-25:0) (SMP0671123)

Organism: Rattus norvegicus
Category: Metabolite Pathway / Metabolic
Propagated by homology from SMP0228728

Description
Cardiolipin (CL) is an important component of the inner mitochondrial membrane where it constitutes about 20% of the total lipid composition. It is essential for the optimal function of numerous enzymes that are involved in mitochondrial energy metabolism (Wikipedia). Cardiolipin biosynthesis occurs mainly in the mitochondria, but there also exists an alternative synthesis route for CDP-diacylglycerol that takes place in the endoplasmic reticulum. This second route may supplement this pathway. All membrane-localized enzymes are coloured dark green in the image. First, dihydroxyacetone phosphate (or glycerone phosphate) from glycolysis is used by the cytosolic enzyme glycerol-3-phosphate dehydrogenase [NAD(+)] to synthesize sn-glycerol 3-phosphate. Second, the mitochondrial outer membrane enzyme glycerol-3-phosphate acyltransferase esterifies an acyl-group to the sn-1 position of sn-glycerol 3-phosphate to form 1-acyl-sn-glycerol 3-phosphate (lysophosphatidic acid or LPA). Third, the enzyme 1-acyl-sn-glycerol-3-phosphate acyltransferase converts LPA into phosphatidic acid (PA or 1,2-diacyl-sn-glycerol 3-phosphate) by esterifying an acyl-group to the sn-2 position of the glycerol backbone. PA is then transferred to the inner mitochondrial membrane to continue cardiolipin synthesis. Fourth, magnesium-dependent phosphatidate cytidylyltransferase catalyzes the conversion of PA into CDP-diacylglycerol. Fifth, CDP-diacylglycerol--glycerol-3-phosphate 3-phosphatidyltransferase synthesizes phosphatidylglycerophosphate (PGP). Sixth, phosphatidylglycerophosphatase and protein-tyrosine phosphatase dephosphorylates PGP to form phosphatidylglycerol (PG). Last, cardiolipin synthase catalyzes the synthesis of cardiolipin by transferring a phosphatidyl group from a second CDP-diacylglycerol to PG. It requires a divalent metal cation cofactor.

References
PMID 15057822, PMID 22673903, PMID 15489334, PMID 15632090